Cardiolipin Biosynthesis CL(20:3(11Z,14Z,17Z)/18:0/16:1(9Z)/16:0) (SMP0694256)

Organism: Rattus norvegicus
Category: Metabolite Pathway / Metabolic
Propagated by homology from SMP0238373

Summary
Cardiolipin (CL) is an important component of the inner mitochondrial membrane where it constitutes about 20% of the total lipid composition. It is essential for the optimal function of numerous enzymes that are involved in mitochondrial energy metabolism (Wikipedia). Cardiolipin biosynthesis occurs mainly in the mitochondria, but there also exists an alternative synthesis route for CDP-diacylglycerol that takes place in the endoplasmic reticulum. This second route may supplement this pathway. All membrane-localized enzymes are coloured dark green in the image. First, dihydroxyacetone phosphate (or glycerone phosphate) from glycolysis is used by the cytosolic enzyme glycerol-3-phosphate dehydrogenase [NAD(+)] to synthesize sn-glycerol 3-phosphate. Second, the mitochondrial outer membrane enzyme glycerol-3-phosphate acyltransferase esterifies an acyl-group to the sn-1 position of sn-glycerol 3-phosphate to form 1-acyl-sn-glycerol 3-phosphate (lysophosphatidic acid or LPA). Third, the enzyme 1-acyl-sn-glycerol-3-phosphate acyltransferase converts LPA into phosphatidic acid (PA or 1,2-diacyl-sn-glycerol 3-phosphate) by esterifying an acyl-group to the sn-2 position of the glycerol backbone. PA is then transferred to the inner mitochondrial membrane to continue cardiolipin synthesis. Fourth, magnesium-dependent phosphatidate cytidylyltransferase catalyzes the conversion of PA into CDP-diacylglycerol. Fifth, CDP-diacylglycerol--glycerol-3-phosphate 3-phosphatidyltransferase synthesizes phosphatidylglycerophosphate (PGP). Sixth, phosphatidylglycerophosphatase and protein-tyrosine phosphatase dephosphorylates PGP to form phosphatidylglycerol (PG). Last, cardiolipin synthase catalyzes the synthesis of cardiolipin by transferring a phosphatidyl group from a second CDP-diacylglycerol to PG. It requires a divalent metal cation cofactor.

References
PMID 15057822, PMID 22673903, PMID 15489334, PMID 15632090